One subsystem of GCF_019130895.1 (pascalaldo/bigg_models_data), a genome-scale metabolic model of an organism or community that the file does not name: 13 reactions and 20 genes.
The model file names no subsystems; reactions are grouped by the subsystem or pathway that their identifiers have in BiGG, VMH, KEGG or MetaCyc, so a group may be only a fragment of its pathway.

reaction | equation | compartment | EC | gene rule | PMID
L-arginine transport via ABC system | L-Arginine [extracellular space] + ATP [cytosol] + H2O [cytosol] → ADP [cytosol] + L-Arginine [cytosol] + H+ [cytosol] + Phosphate [cytosol] | several | 3.6.3.21 | CLOINNGCF_019130895_07915 or CLOINNGCF_019130895_10595 or CLOINNGCF_019130895_10600 or (CLOINNGCF_019130895_09875 and CLOINNGCF_019130895_09880 and CLOINNGCF_019130895_09885) | -
L-asparagine transport via ABC system | L-Asparagine [extracellular space] + ATP [cytosol] + H2O [cytosol] → ADP [cytosol] + L-Asparagine [cytosol] + H+ [cytosol] + Phosphate [cytosol] | several | - | CLOINNGCF_019130895_07915 or CLOINNGCF_019130895_10595 or CLOINNGCF_019130895_10600 | -
Glycine transport via ABC system | ATP [cytosol] + Glycine [extracellular space] + H2O [cytosol] → ADP [cytosol] + Glycine [cytosol] + H+ [cytosol] + Phosphate [cytosol] | several | - | CLOINNGCF_019130895_07915 or CLOINNGCF_019130895_10595 or CLOINNGCF_019130895_10600 | -
L-lysine transport via ABC system | ATP [cytosol] + H2O [cytosol] + L-Lysine [extracellular space] → ADP [cytosol] + H+ [cytosol] + L-Lysine [cytosol] + Phosphate [cytosol] | several | 3.6.3.21 | CLOINNGCF_019130895_07915 or CLOINNGCF_019130895_10595 or CLOINNGCF_019130895_10600 | -
NAabc | ATP [cytosol] + H2O [cytosol] + Sodium [extracellular space] → ADP [cytosol] + H+ [cytosol] + Sodium [cytosol] + Phosphate [cytosol] | several | - | CLOINNGCF_019130895_09670 or CLOINNGCF_019130895_19495 | -
NO3abc | ATP [cytosol] + H2O [cytosol] + Nitrate [extracellular space] → ADP [cytosol] + H+ [cytosol] + Nitrate [cytosol] + Phosphate [cytosol] | several | - | CLOINNGCF_019130895_07440 or CLOINNGCF_019130895_20305 or (CLOINNGCF_019130895_23450 and CLOINNGCF_019130895_23455 and CLOINNGCF_019130895_23460) | -
PHEabc | ATP [cytosol] + H2O [cytosol] + L-Phenylalanine [extracellular space] → ADP [cytosol] + H+ [cytosol] + L-Phenylalanine [cytosol] + Phosphate [cytosol] | several | - | CLOINNGCF_019130895_07915 or CLOINNGCF_019130895_10595 or CLOINNGCF_019130895_10600 | -
PPATabc | ATP [cytosol] + H2O [cytosol] + Phosphonate [extracellular space] → ADP [cytosol] + H+ [cytosol] + Phosphate [cytosol] + Phosphonate [cytosol] | several | - | CLOINNGCF_019130895_18255 or CLOINNGCF_019130895_18270 | -
Raffinose transport via ABC system (import) | ATP [cytosol] + H2O [cytosol] + Raffinose [extracellular space] → ADP [cytosol] + H+ [cytosol] + Phosphate [cytosol] + Raffinose [cytosol] | several | - | - | -
L-serine transport via ABC system | ATP [cytosol] + H2O [cytosol] + L-Serine [extracellular space] → ADP [cytosol] + H+ [cytosol] + Phosphate [cytosol] + L-Serine [cytosol] | several | - | CLOINNGCF_019130895_07915 or CLOINNGCF_019130895_10595 or CLOINNGCF_019130895_10600 | -
L-threonine transport via ABC system | ATP [cytosol] + H2O [cytosol] + L-Threonine [extracellular space] → ADP [cytosol] + H+ [cytosol] + Phosphate [cytosol] + L-Threonine [cytosol] | several | - | CLOINNGCF_019130895_07915 or CLOINNGCF_019130895_10595 or CLOINNGCF_019130895_10600 or (CLOINNGCF_019130895_14085 and CLOINNGCF_019130895_14090 and CLOINNGCF_019130895_14095 and CLOINNGCF_019130895_14100 and CLOINNGCF_019130895_14105) | -
TRPabc | ATP [cytosol] + H2O [cytosol] + L-Tryptophan [extracellular space] → ADP [cytosol] + H+ [cytosol] + Phosphate [cytosol] + L-Tryptophan [cytosol] | several | - | CLOINNGCF_019130895_07915 or CLOINNGCF_019130895_10595 or CLOINNGCF_019130895_10600 | -
TYRabc | ATP [cytosol] + H2O [cytosol] + L-Tyrosine [extracellular space] → ADP [cytosol] + H+ [cytosol] + Phosphate [cytosol] + L-Tyrosine [cytosol] | several | - | CLOINNGCF_019130895_07915 or CLOINNGCF_019130895_10595 or CLOINNGCF_019130895_10600 | -

Subsystem: ATP-driven transport